One carbon pool by folate in an organism or community that the file does not name
Subsystem of A. rectalis H1 (complicatedZ/CGP), a genome-scale metabolic model of an organism or community that the file does not name. It holds 9 reactions and 7 genes.
The model file names no subsystems; reactions are grouped by the subsystem or pathway that their identifiers have in BiGG, VMH, KEGG or MetaCyc, so a group may be only a fragment of its pathway.

reaction | equation | compartment | EC | gene rule | PMID
rxn00910_c0: 5-methyltetrahydrofolate:NADP+ oxidoreductase | NADP + 5-Methyltetrahydrofolate ⇌ NADPH + H+ + 5-10-Methylenetetrahydrofolate | cytosol | 1.5.1.20 | GPLKCEIE_02409 | -
rxn00907_c0: 5,10-methylenetetrahydrofolate:NADP+ oxidoreductase | NADP + 5-10-Methylenetetrahydrofolate ⇌ NADPH + 5-10-Methenyltetrahydrofolate | cytosol | 1.5.1.5 | GPLKCEIE_02250 | -
rxn01211_c0: 5,10-Methenyltetrahydrofolate 5-hydrolase(decyclizing) | H2O + 5-10-Methenyltetrahydrofolate ⇌ H+ + 10-Formyltetrahydrofolate | cytosol | 3.5.4.9 | GPLKCEIE_02250 | -
rxn03005_c0: rxn03005 | 2 H+ + Tetrahydrofolate + N-Formyl-GAR ⇌ H2O + 5-10-Methenyltetrahydrofolate + GAR | cytosol | 2.1.2.2 | GPLKCEIE_01275 | -
rxn01652_c0: S-Aminomethyldihydrolipoylprotein:(6S)-tetrahydrofolate aminomethyltransferase (ammonia-forming) | H2O + 5-10-Methenyltetrahydrofolate ⇌ H+ + 5-Formyltetrahydrofolate | cytosol | 2.1.2.10 | GPLKCEIE_01269 | -
rxn01653_c0: 5-Formyltetrahydrofolate cyclo-ligase (ADP-forming) | ATP + 5-Formyltetrahydrofolate → ADP + Phosphate + 5-10-Methenyltetrahydrofolate | cytosol | 6.3.3.2 | GPLKCEIE_01947 | -
rxn00690_c0: Formate:tetrahydrofolate ligase (ADP-forming) | ATP + Formate + Tetrahydrofolate → ADP + Phosphate + 10-Formyltetrahydrofolate | cytosol | 6.3.4.3 | GPLKCEIE_02251 | -
rxn00686_c0: 5,6,7,8-Tetrahydrofolate:NADP+ oxidoreductase | NADP + Tetrahydrofolate ⇌ NADPH + H+ + Dihydrofolate | cytosol | 1.5.1.3 | GPLKCEIE_01370 | -
rxn01602_c0: Dihydrofolate:NADP+ oxidoreductase | NADP + Dihydrofolate ⇌ NADPH + H+ + Folate | cytosol | 1.5.1.3 | GPLKCEIE_01370 | -

Genes: GPLKCEIE_02409, GPLKCEIE_02250, GPLKCEIE_01947, GPLKCEIE_02251, GPLKCEIE_01275, GPLKCEIE_01269, GPLKCEIE_01370